Glyoxylate and dicarboxylate metabolism in Veillonella rogosae JCM 15642
Subsystem of 1298595.6 (emmamglass/ProbioticsAndWomensHealth), a genome-scale metabolic model of Veillonella rogosae JCM 15642. It holds 9 reactions and 15 genes.
The model file names no subsystems; reactions are grouped by the subsystem or pathway that their identifiers have in BiGG, VMH, KEGG or MetaCyc, so a group may be only a fragment of its pathway.
Identifiers like vat:B7L28_06460 are KEGG genes, often of other species, which seem to stand in for this genome's matching genes.

- Tartrate → Oxaloacetate + H2O in the cytosol. (R,R)-Tartrate Hydro-Lyase (Oxaloacetate-Forming) (EC 4.2.1.32), encoded by vat:B7L28_06460 or vat:B7L28_06465.
- 10-Formyltetrahydrofolate + H2O ⇌ Formate + H+ + Tetrahydrofolate in the cytosol. Formyltetrahydrofolate Hydrolase (EC 3.5.1.10), encoded by hdl:HALDL1_14705.
- NAD + Glycine + Tetrahydrofolate ⇌ NADH + CO2 + NH3 + 5-10-Methylenetetrahydrofolate in the cytosol. Aminomethyltransferase (EC 1.4.4.2, 1.8.1.4, 2.1.2.10), encoded by tpe:Tpen_1824.
- 1,2-Ethanediol + NAD ⇌ Glycolaldehyde + NADH + H+ in the cytosol. 1,2-Ethanediol:Nad+ Oxidoreductase (EC 1.1.1.77), encoded by vpr:Vpar_1772.
- D-Ribulose 1,5-bisphosphate + O2 → 2 H+ + 3-Phosphoglycerate + 2-Phosphoglycolate in the cytosol. D-Ribulose 1,5-bisphosphate carboxy-lyase (dimerizing) (EC 4.1.1.-, 4.1.1.39), encoded by plm:Plim_1373 or vdn:NCTC11831_00612.
- 2-Phosphoglycolate + H2O → Phosphate + Glycolate in the cytosol. Phosphoglycolate Phosphatase, Glyoxysomal (EC 3.1.3.18), encoded by vdn:NCTC11831_00870 or vdn:NCTC11831_00733.
- Glycolate + NAD ⇌ Glyoxalate + NADH + H+ in the cytosol. Glycolate dehydrogenase (NAD) (EC 1.1.1.26, 1.1.1.29, 1.1.99.14), encoded by vdn:NCTC11831_00597 or vdn:NCTC11831_00239.
- O2 + Glycolate → H2O2 + Glyoxalate in the cytosol. (S)-2-Hydroxy-Acid Oxidase (EC 1.1.3.15), encoded by bse:Bsel_2393 or dmi:Desmer_0788 or ftq:RO31_1351.
- Ethylmalonyl-CoA ⇌ (2R)-ethylmalonyl-CoA in the cytosol. (2S)-ethylmalonyl-CoA epimerase (EC 5.1.99.1), encoded by vpr:Vpar_1245.

Genes: vat:B7L28_06460, vat:B7L28_06465, hdl:HALDL1_14705, vdn:NCTC11831_00597, vdn:NCTC11831_00239, vdn:NCTC11831_00870, vdn:NCTC11831_00733, bse:Bsel_2393, dmi:Desmer_0788, ftq:RO31_1351, vpr:Vpar_1772, plm:Plim_1373, vdn:NCTC11831_00612, tpe:Tpen_1824, vpr:Vpar_1245